Lactobacillus rhamnosus strain Lrh44 (Tjmoutinho/Lactobacillus): Nicotinate and nicotinamide metabolism
Organism: Lacticaseibacillus rhamnosus
10 reactions and 9 genes.
The model file names no subsystems; reactions are grouped by the subsystem or pathway that their identifiers have in BiGG, VMH, KEGG or MetaCyc, so a group may be only a fragment of its pathway.

1. N-Ribosylnicotinamide:orthophosphate ribosyltransferase (rxn01646_c), EC 2.4.2.1
   Phosphate + N-Ribosylnicotinamide <=> H+ + Nicotinamide + Ribose 1-phosphate  (cytosol)
   Genes: 47715_._173_._peg_._353

2. Nicotinamide amidohydrolase (rxn00938_c), EC 3.5.1.19, 3.5.1.4
   H2O + Nicotinamide => NH3 + Niacin  (cytosol)
   Genes: 47715_._173_._peg_._480

3. Nicotinate D-ribonucleoside:orthophosphate ribosyltransferase (rxn01647_c), EC 2.4.2.1
   Phosphate + Nicotinate D-ribonucleoside <=> H+ + Niacin + Ribose 1-phosphate  (cytosol)
   Genes: 47715_._173_._peg_._353

4. Nicotinate D-ribonucleotide:diphosphate phosphoribosyltransferase (rxn01265_c), EC 2.4.2.11
   PPi + Nicotinate ribonucleotide <=> PRPP + Niacin  (cytosol)
   Genes: 47715_._173_._peg_._2827 or 47715_._173_._peg_._481

5. Nicotinate-nucleotide:pyrophosphate phosphoribosyltransferase (carboxylating) (rxn02402_c), EC 2.4.2.19
   H+ + PRPP + Quinolinate => CO2 + PPi + Nicotinate ribonucleotide  (cytosol)
   Genes: 47715_._173_._peg_._3320

6. ATP:nicotinamide-nucleotide adenylyltransferase (rxn02155_c), EC 2.7.7.1, 2.7.7.18
   ATP + Nicotinate ribonucleotide <=> PPi + Deamido-NAD  (cytosol)
   Genes: 47715_._173_._peg_._1865 or 47715_._173_._peg_._1865

7. deamido-NAD+:ammonia ligase (AMP-forming) (rxn00138_c), EC 6.3.1.5, 6.3.5.1
   ATP + NH3 + Deamido-NAD => NAD + PPi + AMP + 2 H+  (cytosol)
   Genes: 47715_._173_._peg_._3009

8. ATP:N-ribosylnicotinamide 5'-phosphotransferase (rxn01671_c), EC 2.7.1.22
   ATP + N-Ribosylnicotinamide <=> ADP + H+ + Nicotinamide ribonucleotide  (cytosol)
   Genes: 47715_._173_._peg_._690

9. ATP:nicotinamide-nucleotide adenylyltransferase (rxn00105_c), EC 2.7.7.1, 2.7.7.18
   ATP + Nicotinamide ribonucleotide <=> NAD + PPi  (cytosol)
   Genes: 47715_._173_._peg_._1865

10. ATP:NAD+ 2'-phosphotransferase (rxn00077_c), EC 2.7.1.23
   ATP + NAD <=> NADP + ADP + H+  (cytosol)
   Genes: 47715_._173_._peg_._648